MCF7_ecModel (SysBioChalmers/EnzymeConstrained_humanModels): Arachidonic acid metabolism
Organism: Homo sapiens
3 reactions and 7 genes.

- arachidonate [cytosol] + O2 [cytosol] + 0.0347222 prot_P09917 [extracellular] -> 5(S)-HPETE [cytosol]. (No1), encoded by ALOX5.
- 5(S)-HPETE + 2 GSH -> pmet_HMR_0963 in the mitochondria. (arm), encoded by PRDX6 or GPX8 or GPX4 or GPX2 or GPX3.
- 5(S)-HETE [mitochondria] + 2 H+ [mitochondria] + O2 [mitochondria] + 2.12044e-05 prot_P18054 [extracellular] -> H2O [mitochondria] + leukotriene B4 [mitochondria]. (No1), encoded by ALOX12.